One subsystem of GCF_902374605.1 (pascalaldo/bigg_models_data), a genome-scale metabolic model of an organism or community that the file does not name: 13 reactions and 26 genes.
The model file names no subsystems; reactions are grouped by the subsystem or pathway that their identifiers have in BiGG, VMH, KEGG or MetaCyc, so a group may be only a fragment of its pathway.

reaction | equation | compartment | EC | gene rule | PMID
Acetate kinase | Acetate + ATP ⇌ Acetyl phosphate + ADP | cytosol | 2.7.2.1, 2.7.2.15 | CLOINNGCF_902374605_07340 | -
Phosphotransacetylase | Acetyl-CoA + Phosphate ⇌ Acetyl phosphate + CoA | cytosol | 2.3.1.8 | CLOINNGCF_902374605_15160 | -
Lactate racemase | L-Lactate ⇌ D-Lactate | cytosol | 5.1.2.1 | CLOINNGCF_902374605_05650 | -
D-lactate dehydrogenase | D-Lactate + NAD+ ⇌ H+ + NADH + Pyruvate | cytosol | 1.1.1.28 | CLOINNGCF_902374605_08795 or CLOINNGCF_902374605_15870 | -
Pyruvate formate lyase | CoA + Pyruvate → Acetyl-CoA + Formate | cytosol | 2.3.1.54 | CLOINNGCF_902374605_09775 or CLOINNGCF_902374605_09780 or CLOINNGCF_902374605_11755 or (CLOINNGCF_902374605_10550 and CLOINNGCF_902374605_10555) or (CLOINNGCF_902374605_13265 and CLOINNGCF_902374605_22840) or (CLOINNGCF_902374605_13265 and CLOINNGCF_902374605_22960) or (CLOINNGCF_902374605_13270 and CLOINNGCF_902374605_22845) | -
Acetaldehyde dehydrogenase (acetylating) | Acetaldehyde + CoA + NAD+ ⇌ Acetyl-CoA + H+ + NADH | cytosol | 1.2.1.10 | CLOINNGCF_902374605_02360 or CLOINNGCF_902374605_14620 | -
Sodium transport out via ABC system | ATP [cytosol] + H2O [cytosol] + Sodium [cytosol] → ADP [cytosol] + H+ [cytosol] + Sodium [extracellular space] + Phosphate [cytosol] | several | 3.6.3.15, 3.6.3.7 | CLOINNGCF_902374605_10195 or (CLOINNGCF_902374605_11295 and CLOINNGCF_902374605_11300 and CLOINNGCF_902374605_11305) | -
Oxaloacetate decarboxylase | H+ + Oxaloacetate → CO2 + Pyruvate | cytosol | 1.1.1.38, 1.1.1.40, 4.1.1.3 | CLOINNGCF_902374605_19910 | -
PANO | H2O + Methylglyoxal + NAD+ → 2 H+ + NADH + Pyruvate | cytosol | - | CLOINNGCF_902374605_19195 | -
Alcohol dehydrogenase  reverse rxn  acetaldehyde   ethanol | Acetaldehyde + H+ + NADH ⇌ Ethanol + NAD+ | cytosol | 1.1.1.1, 1.1.1.71 | CLOINNGCF_902374605_14620 | -
Alcohol dehydrogenase (ethanol) | Ethanol + NAD+ ⇌ Acetaldehyde + H+ + NADH | cytosol | 1.1.1.1, 1.1.1.71 | CLOINNGCF_902374605_02360 | -
MLG | Reduced glutathione + H+ + Methylglyoxal → S-lactoyl-glutathione | cytosol | - | CLOINNGCF_902374605_04725 or CLOINNGCF_902374605_22455 | -
SLGH | H2O + S-lactoyl-glutathione → Reduced glutathione + 2 H+ + D-Lactate | cytosol | - | CLOINNGCF_902374605_07960 | -

Subsystem: Pyruvate metabolism